One subsystem of AGORA 1.03 Fusobacterium mortiferum ATCC 9817, a genome-scale metabolic model of Fusobacterium mortiferum ATCC 9817: 8 reactions and 6 genes.

1. acyl-carrier protein synthase, EC 2.7.8.7
   apoprotein + Coenzyme A -> acyl carrier protein + proton + adenosine 3,5-bismonophosphate(4-)  (cytosol)
   Genes: 469616.3.peg.939

2. 2 dehydropantoate 2 reductase
   2-Dehydropantoate + proton + Nicotinamide adenine dinucleotide phosphate - reduced <-> Nicotinamide adenine dinucleotide phosphate + (R)-Pantoate  (cytosol)
   Genes: 469616.3.peg.1439

3. Pantothenate Kinase, EC 2.7.1.33
   ATP + (R)-Pantothenate -> D-4-Phosphopantothenate + ADP + proton  (cytosol)
   Genes: 469616.3.peg.1378

4. Phosphopantothenate-Cysteine Ligase, EC 6.3.2, 6.3.2.5
   D-4-Phosphopantothenate + ATP + L-cysteine -> N-((R)-4-Phosphopantothenoyl)-L-cysteine + AMP + proton + Diphosphate  (cytosol)
   Genes: 469616.3.peg.1600

5. Phosphopantothenoylcysteine Decarboxylase, EC 4.1.1.36
   N-((R)-4-Phosphopantothenoyl)-L-cysteine + proton -> carbon dioxide + Pantetheine 4-phosphate  (cytosol)
   Genes: 469616.3.peg.1600

6. Phosphopantetheine Adenylyltransferase (Ec 2.7.7.3)
   ATP + proton + Pantetheine 4-phosphate -> Dephospho-CoA + Diphosphate  (cytosol)
   Genes: 469616.3.peg.388

7. Dephospho Coenzyme A Kinase, EC 2.7.1.24
   ATP + Dephospho-CoA -> ADP + Coenzyme A + proton  (cytosol)
   Genes: 469616.3.peg.1032

8. (R)-4-Phosphopantothenate:L-Cysteine Ligase Ec:6.3.2.5
   D-4-Phosphopantothenate + CTP + L-cysteine -> N-((R)-4-Phosphopantothenoyl)-L-cysteine + CMP + proton + Diphosphate  (cytosol)
   Genes: 469616.3.peg.1600

Genes: 469616.3.peg.939, 469616.3.peg.1032, 469616.3.peg.1439, 469616.3.peg.1378, 469616.3.peg.1600, 469616.3.peg.388

Subsystem: CoA synthesis